Burkholderia_pseudomallei_K96243_SEED_model (yw595/SEED): Coenzyme A Biosynthesis
Organism: Burkholderia pseudomallei K96243
10 reactions and 12 genes.

1. 5,10-Methylenetetrahydrofolate:3-methyl-2-oxobutanoate, EC 2.1.2.11
   H2O + 3-Methyl-2-oxobutanoate + 5-10-Methylenetetrahydrofolate <=> Tetrahydrofolate + 2-Dehydropantoate  (cytosol)
   Genes: peg.5534

2. (R)-Pantoate:NADP+ 2-oxidoreductase, EC 1.1.1.169
   NADP + Pantoate <=> NADPH + H+ + 2-Dehydropantoate  (cytosol)
   Genes: (peg.3109) or (peg.3212) or (peg.3548) or (peg.4051) or (peg.729)

3. L-Aspartate 1-carboxy-lyase, EC 4.1.1.15
   L-Aspartate + H+ => CO2 + beta-Alanine  (cytosol)
   Genes: peg.3078

4. (R)-Pantoate:beta-alanine ligase (AMP-forming), EC 6.3.2.1
   ATP + beta-Alanine + Pantoate => PPi + AMP + PAN  (cytosol)
   Genes: peg.3079

5. ATP:pantothenate 4'-phosphotransferase, EC 2.7.1.33
   ATP + PAN <=> ADP + 4-phosphopantothenate  (cytosol)
   Genes: peg.2992

6. phosphopantothenate-cysteine ligase, EC 6.3.2.5
   CTP + L-Cysteine + 4-phosphopantothenate => PPi + CMP + (R)-4'-Phosphopantothenoyl-L-cysteine  (cytosol)
   Genes: peg.3248

7. N-[(R)-4'-Phosphopantothenoyl]-L-cysteine carboxy-lyase, EC 4.1.1.36
   H+ + (R)-4'-Phosphopantothenoyl-L-cysteine => CO2 + Phosphopantetheine  (cytosol)
   Genes: peg.3248

8. ATP:pantetheine-4'-phosphate adenylyltransferase, EC 2.7.7.3
   ATP + Phosphopantetheine <=> PPi + Dephospho-CoA  (cytosol)
   Genes: peg.2660

9. ATP:dephospho-CoA 3'-phosphotransferase, EC 2.7.1.24
   ATP + Dephospho-CoA => ADP + CoA  (cytosol)
   Genes: peg.5587

10. (R)-4'-Phosphopantothenate:L-cysteine ligase, EC 6.3.2.5
   ATP + L-Cysteine + 4-phosphopantothenate => PPi + AMP + (R)-4'-Phosphopantothenoyl-L-cysteine  (cytosol)
   Genes: peg.3248

Genes: peg.5534, peg.5587, peg.3248, peg.3079, peg.2992, peg.2660, peg.3109, peg.3212, peg.3548, peg.4051, peg.729, peg.3078